One subsystem of iMOLT4 (opencobra/cobratoolbox), a genome-scale metabolic model of Homo sapiens: 59 reactions and 21 genes.

1. Beta-N-acetylglucosaminylglycopeptide beta-1,4-galactosyltransferase, Golgi
   2 UDPgalactose + Core 4 → 2 H+ + 2 UDP + keratan sulfate II biosynthesis, precursor 1  (Golgi apparatus)
   Genes: (B4GALT3) or (B4GALT2) or (B4GALT2) or (B4GALT1) or (B4GALT5)

2. Beta-galactoside alpha-2,3-sialyltransferase
   CMP-N-acetyl-beta-neuraminate(2-) + keratan sulfate II biosynthesis, precursor 1 → H+ + keratan sulfate II boisynthesis, precursor 2 + CMP  (Golgi apparatus)
   Genes: (ST3GAL4) or (ST3GAL1) or (ST3GAL2) or (ST3GAL1)

3. N-acetyllactosaminide beta-1,3-N-acetylglucosaminyltransferase, Golgi apparatus
   UDP-N-acetyl-D-glucosamine + keratan sulfate II boisynthesis, precursor 2 → H+ + UDP + keratan sulfate II biosynthesis, precursor 3  (Golgi apparatus)
   Genes: (B3GNT4) or (B3GNT2) or (B4GAT1) or (QTGAL) or (B3GNT8) or (B3GNT7) or (B3GNT8) or (B3GNT2) or (B3GNT3)

4. Beta-N-acetylglucosaminylglycopeptide beta-1,4-galactosyltransferase, Golgi
   UDPgalactose + keratan sulfate II biosynthesis, precursor 3 → H+ + UDP + keratan sulfate II biosynthesis, precursor 4  (Golgi apparatus)
   Genes: (B4GALT5) or (B4GALT2) or (B4GALT3) or (B4GALT2) or (B4GALT1)

5. N-acetyllactosaminide beta-1,3-N-acetylglucosaminyltransferase, Golgi apparatus
   UDP-N-acetyl-D-glucosamine + keratan sulfate II biosynthesis, precursor 4 → H+ + UDP + keratan sulfate II biosynthesis, precursor 5  (Golgi apparatus)
   Genes: (B3GNT2) or (B4GAT1) or (B3GNT2) or (B3GNT8) or (B3GNT7) or (B3GNT8) or (QTGAL) or (B3GNT4) or (B3GNT3)

6. Galactose/N-acetylglucosamine 6-O-sulfotransferase, Golgi apparatus
   keratan sulfate II biosynthesis, precursor 5 + 3'-Phosphoadenylyl sulfate → H+ + keratan sulfate II biosynthesis, precursor 6 + Adenosine 3',5'-bisphosphate  (Golgi apparatus)
   Genes: (CHST5) or (CHST2) or (CHST5) or (CHST4) or (CHST6)

7. Beta-N-acetylglucosaminylglycopeptide beta-1,4-galactosyltransferase, Golgi
   UDPgalactose + keratan sulfate II biosynthesis, precursor 6 → H+ + UDP + keratan sulfate II biosynthesis, precursor 7  (Golgi apparatus)
   Genes: (B4GALT3) or (B4GALT1) or (B4GALT2) or (B4GALT2) or (B4GALT5)

8. N-acetyllactosaminide beta-1,3-N-acetylglucosaminyltransferase, Golgi apparatus
   UDP-N-acetyl-D-glucosamine + keratan sulfate II biosynthesis, precursor 7 → H+ + UDP + keratan sulfate II biosynthesis, precursor 8  (Golgi apparatus)
   Genes: (B3GNT2) or (B4GAT1) or (B3GNT2) or (B3GNT8) or (B3GNT7) or (B3GNT8) or (QTGAL) or (B3GNT4) or (B3GNT3)

9. Galactose/N-acetylglucosamine 6-O-sulfotransferase, Golgi apparatus
   keratan sulfate II biosynthesis, precursor 8 + 3'-Phosphoadenylyl sulfate → H+ + keratan sulfate II biosynthesis, precursor 9 + Adenosine 3',5'-bisphosphate  (Golgi apparatus)
   Genes: (CHST5) or (CHST2) or (CHST5) or (CHST4) or (CHST6)

10. Beta-N-acetylglucosaminylglycopeptide beta-1,4-galactosyltransferase, Golgi
   UDPgalactose + keratan sulfate II biosynthesis, precursor 9 → H+ + UDP + keratan sulfate II biosynthesis, precursor 10  (Golgi apparatus)
   Genes: (B4GALT3) or (B4GALT1) or (B4GALT2) or (B4GALT2) or (B4GALT5)

11. Galactose/N-acetylglucosamine 6-O-sulfotransferase, Golgi apparatus
   keratan sulfate II biosynthesis, precursor 10 + 3'-Phosphoadenylyl sulfate → H+ + Adenosine 3',5'-bisphosphate + keratan sulfate II (core 4-linked)  (Golgi apparatus)
   Genes: (CHST1) or (CHST3)

12. Beta-galactoside alpha-2,3-sialyltransferase (core 2)
   Core 2 + CMP-N-acetyl-beta-neuraminate(2-) → H+ + CMP + keratan sulfate II biosynthesis, precursor 1  (Golgi apparatus)
   Genes: (ST3GAL4) or (ST3GAL1) or (ST3GAL2) or (ST3GAL1)

13. Beta-N-acetylglucosaminylglycopeptide beta-1,4-galactosyltransferase, Golgi
   UDPgalactose + keratan sulfate II biosynthesis, precursor 1 → H+ + UDP + keratan sulfate II biosynthesis, precursor 2  (Golgi apparatus)
   Genes: (B4GALT3) or (B4GALT1) or (B4GALT2) or (B4GALT2) or (B4GALT5)

14. N-acetyllactosaminide beta-1,3-N-acetylglucosaminyltransferase, Golgi apparatus
   UDP-N-acetyl-D-glucosamine + keratan sulfate II biosynthesis, precursor 2 → H+ + UDP + keratan sulfate II biosynthesis, precursor 3  (Golgi apparatus)
   Genes: (B4GAT1) or (B3GNT2) or (B3GNT7) or (B3GNT8) or (B3GNT8) or (QTGAL) or (B3GNT3) or (B3GNT2) or (B3GNT4)

15. Beta-N-acetylglucosaminylglycopeptide beta-1,4-galactosyltransferase, Golgi
   UDPgalactose + keratan sulfate II biosynthesis, precursor 3 → H+ + UDP + keratan sulfate II biosynthesis, precursor 4  (Golgi apparatus)
   Genes: (B4GALT3) or (B4GALT1) or (B4GALT2) or (B4GALT2) or (B4GALT5)

16. N-acetyllactosaminide beta-1,3-N-acetylglucosaminyltransferase, Golgi apparatus
   UDP-N-acetyl-D-glucosamine + keratan sulfate II biosynthesis, precursor 4 → H+ + UDP + keratan sulfate II biosynthesis, precursor 5  (Golgi apparatus)
   Genes: (B3GNT4) or (B3GNT8) or (B4GAT1) or (QTGAL) or (B3GNT8) or (B3GNT7) or (B3GNT3) or (B3GNT2) or (B3GNT2)

17. Galactose/N-acetylglucosamine 6-O-sulfotransferase, Golgi apparatus
   keratan sulfate II biosynthesis, precursor 5 + 3'-Phosphoadenylyl sulfate → H+ + keratan sulfate II biosynthesis, precursor 6 + Adenosine 3',5'-bisphosphate  (Golgi apparatus)
   Genes: (CHST5) or (CHST2) or (CHST5) or (CHST4) or (CHST6)

18. Beta-N-acetylglucosaminylglycopeptide beta-1,4-galactosyltransferase, Golgi
   UDPgalactose + keratan sulfate II biosynthesis, precursor 6 → H+ + UDP + keratan sulfate II biosynthesis, precursor 7  (Golgi apparatus)
   Genes: (B4GALT3) or (B4GALT1) or (B4GALT2) or (B4GALT2) or (B4GALT5)

19. N-acetyllactosaminide beta-1,3-N-acetylglucosaminyltransferase, Golgi apparatus
   UDP-N-acetyl-D-glucosamine + keratan sulfate II biosynthesis, precursor 7 → H+ + UDP + keratan sulfate II biosynthesis, precursor 8  (Golgi apparatus)
   Genes: (B3GNT3) or (B4GAT1) or (B3GNT8) or (B3GNT2) or (B3GNT4) or (B3GNT8) or (B3GNT2) or (B3GNT7) or (QTGAL)

20. Galactose/N-acetylglucosamine 6-O-sulfotransferase, Golgi apparatus
   keratan sulfate II biosynthesis, precursor 8 + 3'-Phosphoadenylyl sulfate → H+ + keratan sulfate II biosynthesis, precursor 9 + Adenosine 3',5'-bisphosphate  (Golgi apparatus)
   Genes: (CHST5) or (CHST2) or (CHST5) or (CHST4) or (CHST6)

21. Beta-N-acetylglucosaminylglycopeptide beta-1,4-galactosyltransferase, Golgi
   UDPgalactose + keratan sulfate II biosynthesis, precursor 9 → H+ + UDP + keratan sulfate II biosynthesis, precursor 10  (Golgi apparatus)
   Genes: (B4GALT5) or (B4GALT1) or (B4GALT2) or (B4GALT2) or (B4GALT3)

22. Galactose/N-acetylglucosamine 6-O-sulfotransferase, Golgi apparatus
   keratan sulfate II biosynthesis, precursor 10 + 3'-Phosphoadenylyl sulfate → H+ + Adenosine 3',5'-bisphosphate + keratan sulfate II (core 2-linked)  (Golgi apparatus)
   Genes: (CHST1) or (CHST3)

23. Beta-galactoside alpha-2,3-sialyltransferase (complex N-glycan)
   CMP-N-acetyl-beta-neuraminate(2-) + {[galactosyl-(1,4)-N-Acetyl-glucosaminyl-(1,2)-mannosyl-(1,3)-],[N-acetyl-glucosaminyl-(1,2)-mannosyl-(1,6)-]mannosyl-(1,4)-N-acetyl-glucosaminyl-(1,4)-[fucosyl-(1,6)]-N-acetyl-glucosaminyl}asparagine → H+ + keratan sulfate I biosynthesis, precursor 1 + CMP  (Golgi apparatus)
   Genes: (ST3GAL3) or (ST3GAL3) or (ST3GAL3) or (ST3GAL3) or (ST3GAL3) or (ST3GAL3) or (ST3GAL3) or (ST3GAL3) or (ST3GAL3) or (ST3GAL3) or (ST3GAL3)

24. N-acetyllactosaminide beta-1,3-N-acetylglucosaminyltransferase, Golgi apparatus
   UDP-N-acetyl-D-glucosamine + keratan sulfate I biosynthesis, precursor 1 → H+ + UDP + keratan sulfate I biosynthesis, precursor 2  (Golgi apparatus)
   Genes: (B4GAT1) or (B3GNT2) or (B3GNT7) or (B3GNT3) or (B3GNT8) or (QTGAL) or (B3GNT8) or (B3GNT2) or (B3GNT4)

25. Beta-N-acetylglucosaminylglycopeptide beta-1,4-galactosyltransferase, Golgi
   UDPgalactose + keratan sulfate I biosynthesis, precursor 2 → H+ + UDP + keratan sulfate I biosynthesis, precursor 3  (Golgi apparatus)
   Genes: (B4GALT3) or (B4GALT1) or (B4GALT2) or (B4GALT2) or (B4GALT5)

26. N-acetyllactosaminide beta-1,3-N-acetylglucosaminyltransferase, Golgi apparatus
   UDP-N-acetyl-D-glucosamine + keratan sulfate I biosynthesis, precursor 3 → H+ + UDP + keratan sulfate I biosynthesis, precursor 4  (Golgi apparatus)
   Genes: (B3GNT4) or (B3GNT8) or (B4GAT1) or (QTGAL) or (B3GNT8) or (B3GNT7) or (B3GNT3) or (B3GNT2) or (B3GNT2)

27. Galactose/N-acetylglucosamine 6-O-sulfotransferase, Golgi apparatus
   keratan sulfate I biosynthesis, precursor 4 + 3'-Phosphoadenylyl sulfate → H+ + keratan sulfate I biosynthesis, precursor 5 + Adenosine 3',5'-bisphosphate  (Golgi apparatus)
   Genes: (CHST5) or (CHST2) or (CHST5) or (CHST4) or (CHST6)

28. Beta-N-acetylglucosaminylglycopeptide beta-1,4-galactosyltransferase, Golgi
   UDPgalactose + keratan sulfate I biosynthesis, precursor 5 → H+ + UDP + keratan sulfate I biosynthesis, precursor 6  (Golgi apparatus)
   Genes: (B4GALT2) or (B4GALT3) or (B4GALT1) or (B4GALT5) or (B4GALT2)

29. N-acetyllactosaminide beta-1,3-N-acetylglucosaminyltransferase, Golgi apparatus
   UDP-N-acetyl-D-glucosamine + keratan sulfate I biosynthesis, precursor 6 → H+ + UDP + keratan sulfate I biosynthesis, precursor 7  (Golgi apparatus)
   Genes: (B3GNT4) or (B3GNT8) or (B4GAT1) or (QTGAL) or (B3GNT8) or (B3GNT7) or (B3GNT3) or (B3GNT2) or (B3GNT2)

30. Galactose/N-acetylglucosamine 6-O-sulfotransferase, Golgi apparatus
   keratan sulfate I biosynthesis, precursor 7 + 3'-Phosphoadenylyl sulfate → H+ + keratan sulfate I biosynthesis, precursor 8 + Adenosine 3',5'-bisphosphate  (Golgi apparatus)
   Genes: (CHST5) or (CHST2) or (CHST5) or (CHST4) or (CHST6)

31. Beta-N-acetylglucosaminylglycopeptide beta-1,4-galactosyltransferase, Golgi
   UDPgalactose + keratan sulfate I biosynthesis, precursor 8 → H+ + UDP + keratan sulfate I biosynthesis, precursor 9  (Golgi apparatus)
   Genes: (B4GALT3) or (B4GALT1) or (B4GALT2) or (B4GALT2) or (B4GALT5)

32. N-acetyllactosaminide beta-1,3-N-acetylglucosaminyltransferase, Golgi apparatus
   UDP-N-acetyl-D-glucosamine + keratan sulfate I biosynthesis, precursor 9 → H+ + UDP + keratan sulfate I biosynthesis, precursor 10  (Golgi apparatus)
   Genes: (B3GNT4) or (B3GNT8) or (B4GAT1) or (QTGAL) or (B3GNT8) or (B3GNT7) or (B3GNT3) or (B3GNT2) or (B3GNT2)

33. Galactose/N-acetylglucosamine 6-O-sulfotransferase, Golgi apparatus
   keratan sulfate I biosynthesis, precursor 10 + 3'-Phosphoadenylyl sulfate → H+ + keratan sulfate I biosynthesis, precursor 11 + Adenosine 3',5'-bisphosphate  (Golgi apparatus)
   Genes: (CHST5) or (CHST2) or (CHST5) or (CHST4) or (CHST6)

34. Beta-N-acetylglucosaminylglycopeptide beta-1,4-galactosyltransferase, Golgi
   UDPgalactose + keratan sulfate I biosynthesis, precursor 11 → H+ + UDP + keratan sulfate I biosynthesis, precursor 12  (Golgi apparatus)
   Genes: (B4GALT3) or (B4GALT1) or (B4GALT2) or (B4GALT2) or (B4GALT5)

35. N-acetyllactosaminide beta-1,3-N-acetylglucosaminyltransferase, Golgi apparatus
   UDP-N-acetyl-D-glucosamine + keratan sulfate I biosynthesis, precursor 12 → H+ + UDP + keratan sulfate I biosynthesis, precursor 13  (Golgi apparatus)
   Genes: (B3GNT4) or (B3GNT8) or (B4GAT1) or (QTGAL) or (B3GNT8) or (B3GNT7) or (B3GNT3) or (B3GNT2) or (B3GNT2)

36. Galactose/N-acetylglucosamine 6-O-sulfotransferase, Golgi apparatus
   keratan sulfate I biosynthesis, precursor 13 + 3'-Phosphoadenylyl sulfate → H+ + keratan sulfate I biosynthesis, precursor 14 + Adenosine 3',5'-bisphosphate  (Golgi apparatus)
   Genes: (CHST5) or (CHST2) or (CHST5) or (CHST4) or (CHST6)

37. Beta-N-acetylglucosaminylglycopeptide beta-1,4-galactosyltransferase, Golgi
   UDPgalactose + keratan sulfate I biosynthesis, precursor 14 → H+ + UDP + keratan sulfate I biosynthesis, precursor 15  (Golgi apparatus)
   Genes: (B4GALT5) or (B4GALT1) or (B4GALT3) or (B4GALT2) or (B4GALT2)

38. N-acetyllactosaminide beta-1,3-N-acetylglucosaminyltransferase, Golgi apparatus
   UDP-N-acetyl-D-glucosamine + keratan sulfate I biosynthesis, precursor 15 → H+ + UDP + keratan sulfate I biosynthesis, precursor 16  (Golgi apparatus)
   Genes: (QTGAL) or (B3GNT4) or (B3GNT3) or (B3GNT8) or (B3GNT2) or (B3GNT8) or (B3GNT2) or (B4GAT1) or (B3GNT7)

39. Galactose/N-acetylglucosamine 6-O-sulfotransferase, Golgi apparatus
   keratan sulfate I biosynthesis, precursor 16 + 3'-Phosphoadenylyl sulfate → H+ + keratan sulfate I biosynthesis, precursor 17 + Adenosine 3',5'-bisphosphate  (Golgi apparatus)
   Genes: (CHST5) or (CHST2) or (CHST5) or (CHST4) or (CHST6)

40. Beta-N-acetylglucosaminylglycopeptide beta-1,4-galactosyltransferase, Golgi
   UDPgalactose + keratan sulfate I biosynthesis, precursor 17 → H+ + UDP + keratan sulfate I biosynthesis, precursor 18  (Golgi apparatus)
   Genes: (B4GALT3) or (B4GALT2) or (B4GALT2) or (B4GALT1) or (B4GALT5)

41. N-acetyllactosaminide beta-1,3-N-acetylglucosaminyltransferase, Golgi apparatus
   UDP-N-acetyl-D-glucosamine + keratan sulfate I biosynthesis, precursor 18 → H+ + UDP + keratan sulfate I biosynthesis, precursor 19  (Golgi apparatus)
   Genes: (B3GNT4) or (B3GNT2) or (B4GAT1) or (QTGAL) or (B3GNT8) or (B3GNT7) or (B3GNT8) or (B3GNT3) or (B3GNT2)

42. Galactose/N-acetylglucosamine 6-O-sulfotransferase, Golgi apparatus
   keratan sulfate I biosynthesis, precursor 19 + 3'-Phosphoadenylyl sulfate → H+ + keratan sulfate I biosynthesis, precursor 20 + Adenosine 3',5'-bisphosphate  (Golgi apparatus)
   Genes: (CHST5) or (CHST2) or (CHST5) or (CHST4) or (CHST6)

43. Beta-N-acetylglucosaminylglycopeptide beta-1,4-galactosyltransferase, Golgi
   UDPgalactose + keratan sulfate I biosynthesis, precursor 20 → H+ + UDP + keratan sulfate I biosynthesis, precursor 21  (Golgi apparatus)
   Genes: (B4GALT3) or (B4GALT1) or (B4GALT2) or (B4GALT2) or (B4GALT5)

44. N-acetyllactosaminide beta-1,3-N-acetylglucosaminyltransferase, Golgi apparatus
   UDP-N-acetyl-D-glucosamine + keratan sulfate I biosynthesis, precursor 21 → H+ + UDP + keratan sulfate I biosynthesis, precursor 22  (Golgi apparatus)
   Genes: (B3GNT4) or (B3GNT8) or (B4GAT1) or (QTGAL) or (B3GNT8) or (B3GNT7) or (B3GNT3) or (B3GNT2) or (B3GNT2)

45. Galactose/N-acetylglucosamine 6-O-sulfotransferase, Golgi apparatus
   keratan sulfate I biosynthesis, precursor 22 + 3'-Phosphoadenylyl sulfate → H+ + keratan sulfate I biosynthesis, precursor 23 + Adenosine 3',5'-bisphosphate  (Golgi apparatus)
   Genes: (CHST5) or (CHST2) or (CHST5) or (CHST4) or (CHST6)

46. Beta-N-acetylglucosaminylglycopeptide beta-1,4-galactosyltransferase, Golgi
   UDPgalactose + keratan sulfate I biosynthesis, precursor 23 → H+ + UDP + keratan sulfate I biosynthesis, precursor 24  (Golgi apparatus)
   Genes: (B4GALT3) or (B4GALT1) or (B4GALT2) or (B4GALT2) or (B4GALT5)

47. N-acetyllactosaminide beta-1,3-N-acetylglucosaminyltransferase, Golgi apparatus
   UDP-N-acetyl-D-glucosamine + keratan sulfate I biosynthesis, precursor 24 → H+ + UDP + keratan sulfate I biosynthesis, precursor 25  (Golgi apparatus)
   Genes: (B3GNT4) or (B3GNT8) or (B4GAT1) or (QTGAL) or (B3GNT8) or (B3GNT7) or (B3GNT3) or (B3GNT2) or (B3GNT2)

48. Galactose/N-acetylglucosamine 6-O-sulfotransferase, Golgi apparatus
   keratan sulfate I biosynthesis, precursor 25 + 3'-Phosphoadenylyl sulfate → H+ + keratan sulfate I biosynthesis, precursor 26 + Adenosine 3',5'-bisphosphate  (Golgi apparatus)
   Genes: (CHST5) or (CHST2) or (CHST5) or (CHST4) or (CHST6)

49. Beta-N-acetylglucosaminylglycopeptide beta-1,4-galactosyltransferase, Golgi
   UDPgalactose + keratan sulfate I biosynthesis, precursor 26 → H+ + UDP + keratan sulfate I biosynthesis, precursor 27  (Golgi apparatus)
   Genes: (B4GALT3) or (B4GALT2) or (B4GALT2) or (B4GALT1) or (B4GALT5)

50. N-acetyllactosaminide beta-1,3-N-acetylglucosaminyltransferase, Golgi apparatus
   UDP-N-acetyl-D-glucosamine + keratan sulfate I biosynthesis, precursor 27 → H+ + UDP + keratan sulfate I biosynthesis, precursor 28  (Golgi apparatus)
   Genes: (B3GNT4) or (B3GNT8) or (B4GAT1) or (QTGAL) or (B3GNT8) or (B3GNT7) or (B3GNT3) or (B3GNT2) or (B3GNT2)

51. Galactose/N-acetylglucosamine 6-O-sulfotransferase, Golgi apparatus
   keratan sulfate I biosynthesis, precursor 28 + 3'-Phosphoadenylyl sulfate → H+ + keratan sulfate I biosynthesis, precursor 29 + Adenosine 3',5'-bisphosphate  (Golgi apparatus)
   Genes: (CHST5) or (CHST2) or (CHST4) or (CHST6) or (CHST5)

52. Beta-N-acetylglucosaminylglycopeptide beta-1,4-galactosyltransferase, Golgi
   UDPgalactose + keratan sulfate I biosynthesis, precursor 29 → H+ + UDP + keratan sulfate I biosynthesis, precursor 30  (Golgi apparatus)
   Genes: (B4GALT3) or (B4GALT1) or (B4GALT2) or (B4GALT2) or (B4GALT5)

53. N-acetyllactosaminide beta-1,3-N-acetylglucosaminyltransferase, Golgi apparatus
   UDP-N-acetyl-D-glucosamine + keratan sulfate I biosynthesis, precursor 30 → H+ + UDP + keratan sulfate I biosynthesis, precursor 31  (Golgi apparatus)
   Genes: (B3GNT4) or (B3GNT8) or (B4GAT1) or (QTGAL) or (B3GNT8) or (B3GNT7) or (B3GNT3) or (B3GNT2) or (B3GNT2)

54. Galactose/N-acetylglucosamine 6-O-sulfotransferase, Golgi apparatus
   keratan sulfate I biosynthesis, precursor 31 + 3'-Phosphoadenylyl sulfate → H+ + keratan sulfate I biosynthesis, precursor 32 + Adenosine 3',5'-bisphosphate  (Golgi apparatus)
   Genes: (CHST6) or (CHST4) or (CHST5) or (CHST5) or (CHST2)

55. Beta-N-acetylglucosaminylglycopeptide beta-1,4-galactosyltransferase, Golgi
   UDPgalactose + keratan sulfate I biosynthesis, precursor 32 → H+ + UDP + keratan sulfate I biosynthesis, precursor 33  (Golgi apparatus)
   Genes: (B4GALT3) or (B4GALT1) or (B4GALT2) or (B4GALT2) or (B4GALT5)

56. N-acetyllactosaminide beta-1,3-N-acetylglucosaminyltransferase, Golgi apparatus
   UDP-N-acetyl-D-glucosamine + keratan sulfate I biosynthesis, precursor 33 → H+ + UDP + keratan sulfate I biosynthesis, precursor 34  (Golgi apparatus)
   Genes: (B3GNT4) or (B3GNT8) or (B4GAT1) or (QTGAL) or (B3GNT8) or (B3GNT7) or (B3GNT3) or (B3GNT2) or (B3GNT2)

57. Galactose/N-acetylglucosamine 6-O-sulfotransferase, Golgi apparatus
   keratan sulfate I biosynthesis, precursor 34 + 3'-Phosphoadenylyl sulfate → H+ + keratan sulfate I biosynthesis, precursor 35 + Adenosine 3',5'-bisphosphate  (Golgi apparatus)
   Genes: (CHST5) or (CHST2) or (CHST5) or (CHST4) or (CHST6)

58. Beta-N-acetylglucosaminylglycopeptide beta-1,4-galactosyltransferase, Golgi
   UDPgalactose + keratan sulfate I biosynthesis, precursor 35 → H+ + UDP + keratan sulfate I biosynthesis, precursor 36  (Golgi apparatus)
   Genes: (B4GALT3) or (B4GALT2) or (B4GALT2) or (B4GALT1) or (B4GALT5)

59. Galactose/N-acetylglucosamine 6-O-sulfotransferase, Golgi apparatus
   keratan sulfate I biosynthesis, precursor 36 + 3'-Phosphoadenylyl sulfate → H+ + Adenosine 3',5'-bisphosphate + keratan sulfate I  (Golgi apparatus)
   Genes: (CHST1) or (CHST3)

Genes: B3GNT4, B3GNT2, B4GAT1, QTGAL, B3GNT8, B3GNT7, B3GNT3, B4GALT5, B4GALT1, B4GALT3, B4GALT2, ST3GAL4, ST3GAL1, ST3GAL2, ST3GAL3, CHST5, CHST2, CHST4, CHST6, CHST1, CHST3

Subsystem: Keratan sulfate biosynthesis